Threonine and Homoserine Biosynthesis in Helicobacter pylori 26695
Subsystem of Helicobacter pylori 26695 SEED model (ModelSEED/ProjectNotebooks), a genome-scale metabolic model of Helicobacter pylori 26695. It holds 4 reactions and 4 genes.

- ATP + L-Aspartate + H+ <=> ADP + 4-Phospho-L-aspartate in the cytosol. ATP:L-aspartate 4-phosphotransferase (EC 2.7.2.4), encoded by peg.1217.
- NADPH + 4-Phospho-L-aspartate => NADP + Phosphate + L-Aspartate4-semialdehyde in the cytosol. L-Aspartate-4-semialdehyde:NADP+ oxidoreductase (phosphorylating) (EC 1.2.1.11), encoded by peg.1176.
- NAD + L-Homoserine <=> NADH + H+ + L-Aspartate4-semialdehyde in the cytosol. L-Homoserine:NAD+ oxidoreductase (EC 1.1.1.3), encoded by peg.813.
- H2O + O-Phospho-L-homoserine => Phosphate + H+ + L-Threonine in the cytosol. O-Phospho-L-homoserine phospho-lyase (adding water) (EC 4.2.3.1), encoded by peg.96.